Enterobacter-Hormaechei (paromita98/RECONSTRUCTION-OF-GENOME-SCALE-METABOLIC-MODEL): S-methyl-5-thio-alpha-D-ribose 1-phosphate degradation III
Organism: Enterobacter hormaechei
6 reactions and 4 genes.

1. O-acetyl-L-homoserine:methanethiol 3-amino-3-carboxypropyltransferase, EC 2.5.1.49
   MTTL + O-Acetyl-L-homoserine => H+ + L-Methionine + Acetate  (cytosol)

2. O-acetyl-L-homoserine:hydrogen sulfide S-(3-amino-3-carboxypropyl)transferase, EC 2.5.1.49
   O-Acetyl-L-homoserine + H2S => Acetate + Homocysteine  (cytosol)

3. 5-Methylthio-5-deoxy-D-ribose-1-phosphate ketol-isomerase, EC 5.3.1.23
   methylthioribose-1-phosphate <=> methylthioribulose-1-phosphate  (cytosol)
   Genes: NZ_CP035385_1_1227572_1228537

4. O3-acetyl-L-serine:thiosulfate 2-amino-2-carboxyethyltransferase (reducing, L-cysteine-forming), EC 2.5.1.47
   O-Acetyl-L-serine + H2S2O3 + trdrd => H+ + Acetate + Sulfite + L-Cysteine + trdox  (cytosol)
   Genes: NZ_CP035385_1_3371141_3372076 or NZ_CP035385_1_3376790_3376305

5. S-methyl-5-thioribose-1-phosphate isomerase, EC 5.3.1.23
   5-Deoxyribose-1-phosphate <=> 5-deoxy-D-ribulose-1-phosphate-c0  (cytosol)
   Genes: NZ_CP035385_1_1227572_1228537

6. 5-deoxyribulose-1-phosphate aldolase, EC 4.1.2.62
   5-deoxy-D-ribulose-1-phosphate-c0 <=> Acetaldehyde + Glycerone-phosphate  (cytosol)
   Genes: NZ_CP035385_1_1016499_1015864